Amino sugar and nucleotide sugar metabolism in Pseudomonas aeruginosa UCBPP-PA14
Subsystem of iPAU1129 (draeger-lab/SBMLsqueezer), a genome-scale metabolic model of Pseudomonas aeruginosa UCBPP-PA14. It holds 9 reactions and 8 genes.

- NADP + UDP-MurNAc <-> H+ + NADPH + UDP-N-acetylglucosamine enolpyruvate in the cytoplasm. UDP-N-acetylenolpyruvoylglucosamine reductase (EC 1.1.1.158), encoded by PA14_25550.
- Phosphoenolpyruvate + UDP-N-acetylglucosamine <-> H+ + Phosphate + UDP-N-acetylglucosamine enolpyruvate in the cytoplasm. UDP-N-acetylglucosamine 1-carboxyvinyltransferase (EC 2.5.1.7), encoded by PA14_57810.
- Acetyl-ACP + UDP-N-acetyl-D-mannosamine (2NAc3N) acid <-> ACP + UDP-N-acetyl-D-manosamine (2NAc3NAc) acid in the cytoplasm. UDP-N-acetyl-mannosamine (2NAc3N) acid acetylase, encoded by PA14_69170.
- H2O + N-Acetyl-D-glucosamine 6-phosphate <-> Acetate + D-Glucosamine phosphate in the cytoplasm. N-acetylglucosamine-6-phosphate deacetylase (EC 3.5.1.25), encoded by PA14_15820.
- D-Glucosamine1-phosphate <-> D-Glucosamine phosphate in the cytoplasm. phosphoglucosamine mutase (EC 5.4.2.10, 5.4.2.2), encoded by PA14_62840.
- Acetyl-CoA + D-Glucosamine1-phosphate -> H+ + CoA + N-Acetyl-D-glucosamine1-phosphate in the cytoplasm. glucosamine-1-phosphate N-acetyltransferase (EC 2.3.1.157, 2.3.1.4), encoded by PA14_73220.
- UTP + N-Acetyl-D-glucosamine1-phosphate <-> PPi + UDP-N-acetylglucosamine in the cytoplasm. UDP-N-acetylglucosamine diphosphorylase (EC 2.7.7.23), encoded by PA14_73220.
- UDP-N-acetylglucosamine <-> UDP-N-acetyl-D-galactosamine in the cytoplasm. UDP-N-acetylglucosamine 4-epimerase (EC 5.1.3.7), encoded by PA14_23470.
- NAD + H+ + UDP-N-acetyl-D-galactosamine <-> NADH + H2O + UDP-N-acetyl fucosamine in the cytoplasm. UDP-N-acetyl fucosamine synthase, encoded by PA14_23450.

Genes: PA14_23450, PA14_25550, PA14_69170, PA14_23470, PA14_15820, PA14_57810, PA14_62840, PA14_73220